# beta-Lactam resistance - Aggregatibacter actinomycetemcomitans D7S-1
KEGG pathway aan01501
Organism: Aggregatibacter actinomycetemcomitans D7S-1 (Prokaryotes > Bacteria > other Gammaproteobacteria > Aggregatibacter)
Projected from a reference pathway through KEGG orthologs, so not all of it need apply to this organism.
Class: Human Diseases > Drug resistance: antimicrobial

## Interactions and regulation (reference wiring, genes placed by orthology)
D7S_02074 [ompF] activates beta-Lactam antibiotics.
beta-Lactam antibiotics inhibits D7S_01096 [mrcA], D7S_01194 [mrdA], D7S_01475 [ftsI] and the complex of D7S_01069 [acrB] + D7S_01070 [acrA].
beta-Lactam antibiotics indirectly activates oppD group (oppD, D7S_00668 [oppA], D7S_00672 [oppC], D7S_00674 [oppF]).
oppD group indirectly activates D7S_01975 [nagZ].
D7S_01071 [acrR] represses expression of D7S_01070 [acrA] and D7S_01069 [acrB].

## Genes
D7S_02074: membrane protein [K09476]
D7S_01975: beta-hexosaminidase [K01207; EC 3.2.1.52]
D7S_00668: peptide ABC transporter substrate-binding protein [K15580]
D7S_00672: peptide ABC transporter permease [K15582]
oppD (D7S_00673): oligopeptide transporter ATP-binding component [K15583]
D7S_00674: peptide ABC transporter ATP-binding protein [K10823]
D7S_01071: TetR family transcriptional regulator [K18136]
D7S_01070: membrane protein [K03585]
D7S_01069: transporter [K18138]
D7S_01096: penicillin-binding protein [K05366; EC 2.4.99.28, 3.4.16.4]
D7S_01194: penicillin-binding protein 2 [K05515; EC 3.4.16.4]
D7S_01475: peptidoglycan synthase [K03587; EC 3.4.16.4]
